Pathway: Vitamin B6 metabolism - Geobacillus sp. LC300
KEGG pathway gel00750
Organism: Geobacillus sp. LC300 (Prokaryotes > Bacteria > Bacilli > Geobacillus)
The steps and any description are KEGG's general ones. This genome's genes are matched to them by orthology.
Only part of this genome's gene assignments is listed here.
Class: Metabolism > Metabolism of cofactors and vitamins

Reactions
  2-Oxo-3-hydroxy-4-phosphobutanoate <=> O-Phospho-4-hydroxy-L-threonine. O-Phospho-4-hydroxy-L-threonine + 2-Oxoglutarate <=> 2-Oxo-3-hydroxy-4-phosphobutanoate + L-Glutamate (R05085, EC 2.6.1.52). Catalysed by phosphoserine aminotransferase: IB49_13520.
  D-Ribose 5-phosphate + D-Glyceraldehyde 3-phosphate + L-Glutamine => Pyridoxal phosphate. D-Ribose 5-phosphate + D-Glyceraldehyde 3-phosphate + L-Glutamine <=> Pyridoxal phosphate + L-Glutamate + 3 H2O + Orthophosphate (R10089, EC 4.3.3.6). Catalysed by pyridoxal 5'-phosphate synthase pdxS subunit: IB49_10225; pyridoxal 5'-phosphate synthase pdxT subunit: IB49_10230.
  O-Phospho-4-hydroxy-L-threonine => 4-Hydroxy-L-threonine. O-Phospho-4-hydroxy-L-threonine + H2O <=> 4-Hydroxy-L-threonine + Orthophosphate (R05086, EC 4.2.3.1). Catalysed by threonine synthase: IB49_00840, IB49_06915.
  Pyridoxal => Pyridoxal phosphate. ATP + Pyridoxal <=> ADP + Pyridoxal phosphate (R00174, EC 2.7.1.35). Catalysed by pyridoxine kinase: IB49_09805.
  Pyridoxine => Pyridoxine phosphate. ATP + Pyridoxine <=> ADP + Pyridoxine phosphate (R01909, EC 2.7.1.35). Catalysed by pyridoxine kinase: IB49_09805.
  Pyridoxamine => Pyridoxamine phosphate. ATP + Pyridoxamine <=> ADP + Pyridoxamine phosphate (R02493, EC 2.7.1.35). Catalysed by pyridoxine kinase: IB49_09805.

Modules complete in this genome
  Pyridoxal phosphate biosynthesis, R5P + glyceraldehyde-3P + glutamine => pyridoxal-P (M00916)
